Glycine and Serine Metabolism in Schizosaccharomyces pombe 972h-
Subsystem of No description (dengxiao01/model_contorl), a genome-scale metabolic model of Schizosaccharomyces pombe 972h-. It holds 3 reactions and 5 genes.
The model file names no subsystems; reactions are grouped by the subsystem or pathway that their identifiers have in BiGG, VMH, KEGG or MetaCyc, so a group may be only a fragment of its pathway.

1. mnxr102527, EC 1.1.1.95
   NADH + H(+) + 3-phosphooxypyruvate <=> (2R)-3-phosphoglycerate + NAD(+)  (generic compartment 1)
   Genes: SPCC364.07;SPCC4G3.01
   Rhea 12641, 12642; KEGG R01513; MetaNetX MNXR102527

2. mnxr104338, EC 4.3.1.15, 4.3.1.18
   pyruvate + NH4(+) <=> D-serine  (generic compartment 1)
   Genes: SPOM_SPAC1039.06 or SRR;SPCC320.14;SPCC330.15c
   Rhea 13977, 13978; KEGG R00221; MetaNetX MNXR104338

3. mnxr188117, EC 2.1.2.1
   (6R)-5,10-methylene-5,6,7,8-tetrahydrofolate + glycine + H2O <=> (6S)-5,6,7,8-tetrahydrofolate + L-serine  (generic compartment 1)
   Genes: shm1 or shm2;SPAC18G6.04c
   Rhea 15481, 15482; KEGG R00945; MetaNetX MNXR188117

Genes: SPCC364.07;SPCC4G3.01, SPOM_SPAC1039.06, SRR;SPCC320.14;SPCC330.15c, shm1, shm2;SPAC18G6.04c